One subsystem of Pseudomonas putida KT2440 SEED model (ModelSEED/ProjectNotebooks), a genome-scale metabolic model of Pseudomonas putida KT2440: 16 reactions and 16 genes.
The model file names no subsystems; reactions are grouped by the subsystem or pathway that their identifiers have in BiGG, VMH, KEGG or MetaCyc, so a group may be only a fragment of its pathway.

- ATP + 2-Dehydro-D-gluconate => ADP + 6-Phospho-2-dehydro-D-gluconate in the cytosol. ATP:2-dehydro-D-gluconate 6-phosphate (EC 2.7.1.13), encoded by peg.3348.
- NADP + 6-Phospho-D-gluconate <=> NADPH + H+ + 6-Phospho-2-dehydro-D-gluconate in the cytosol. 6-phospho-D-gluconate:NADP+ 2-oxidoreductase (EC 1.1.1.43), encoded by peg.3346.
- NADP + beta-D-Glucose 6-phosphate => NADPH + H+ + 6-phospho-D-glucono-1-5-lactone in the cytosol. beta-D-Glucose-6-phosphate:NADP+ 1-oxoreductase (EC 1.1.1.49), encoded by peg.1013.
- H2O + 6-phospho-D-glucono-1-5-lactone => H+ + 6-Phospho-D-gluconate in the cytosol. 6-Phospho-D-glucono-1,5-lactone lactonohydrolase (EC 3.1.1.31), encoded by peg.1014.
- 6-Phospho-D-gluconate => H2O + 2-Keto-3-deoxy-6-phosphogluconate in the cytosol. 6-Phospho-D-gluconate hydro-lyase (EC 4.2.1.12), encoded by peg.1001.
- 2-Keto-3-deoxy-6-phosphogluconate => Pyruvate + Glyceraldehyde3-phosphate in the cytosol. 2-dehydro-3-deoxy-D-gluconate-6-phosphate (EC 4.1.2.14), encoded by peg.1015.
- Glyceraldehyde3-phosphate + Sedoheptulose7-phosphate <=> D-fructose-6-phosphate + D-Erythrose4-phosphate in the cytosol. Sedoheptulose-7-phosphate:D-glyceraldehyde-3-phosphate (EC 2.2.1.2), encoded by peg.2147.
- Glyceraldehyde3-phosphate + Sedoheptulose7-phosphate <=> ribose-5-phosphate + D-Xylulose5-phosphate in the cytosol. Sedoheptulose-7-phosphate:D-glyceraldehyde-3-phosphate (EC 2.2.1.1), encoded by peg.4898.
- ribose-5-phosphate <=> D-Ribulose5-phosphate in the cytosol. D-Ribose-5-phosphate ketol-isomerase (EC 5.3.1.6), encoded by peg.5081.
- D-Ribulose5-phosphate <=> D-Xylulose5-phosphate in the cytosol. D-Ribulose-5-phosphate 3-epimerase (EC 5.1.3.1), encoded by peg.411.
- Ribose 1-phosphate <=> ribose-5-phosphate in the cytosol. D-Ribose 1,5-phosphomutase (EC 5.4.2.2), encoded by peg.1763.
- ATP + ribose-5-phosphate <=> AMP + PRPP in the cytosol. ATP:D-ribose-5-phosphate pyrophosphotransferase (EC 2.7.6.1), encoded by peg.713.
- ATP + D-Ribose <=> ADP + ribose-5-phosphate in the cytosol. ATP:D-ribose 5-phosphotransferase (EC 2.7.1.15), encoded by peg.2436.
- NADP + 6-Phospho-D-gluconate => NADPH + CO2 + D-Ribulose5-phosphate in the cytosol. 6-Phospho-D-gluconate:NADP+ 2-oxidoreductase (decarboxylating) (EC 1.1.1.44), encoded by peg.3999.
- ATP + GLCN => ADP + 6-Phospho-D-gluconate in the cytosol. ATP:D-Gluconate 6-phosphotransferase (EC 2.7.1.12), encoded by peg.3384.
- ATP + Ribose 1,5-bisphosphate => ADP + PRPP in the cytosol. ATP:ribose-1,5-bisphosphate phosphotransferase (EC 2.7.4.23), encoded by peg.4410.

Genes: peg.3348, peg.1015, peg.1001, peg.1013, peg.3384, peg.1014, peg.3346, peg.3999, peg.411, peg.5081, peg.2147, peg.4898, peg.1763, peg.713, peg.4410, peg.2436

Subsystem: Pentose phosphate pathway